Polycyclic aromatic hydrocarbon degradation in Mycobacterium colombiense CECT 3035
Subsystem of 1041522.3 (emmamglass/ProbioticsAndWomensHealth), a genome-scale metabolic model of Mycobacterium colombiense CECT 3035. It holds 4 reactions and 6 genes.
The model file names no subsystems; reactions are grouped by the subsystem or pathway that their identifiers have in BiGG, VMH, KEGG or MetaCyc, so a group may be only a fragment of its pathway.
Identifiers like mhib:MHIB_21350 are KEGG genes, often of other species, which seem to stand in for this genome's matching genes.

reaction | equation | compartment | EC | gene rule | PMID
rxn16089_c: R09227 | Phthalate + NADH + O2 + H+ => Phthalate 3,4-cis-dihydrodiol + NAD | cytosol | 1.14.12.- | mhib:MHIB_21350 or mmc:Mmcs_1622 or msp:Mspyr1_01440 | -
rxn02593_c: Phthalate,NADH:oxygen oxidoreductase (4,5-hydroxylating) | Phthalate + NADH + O2 + H+ => Phthalate-4,5-cis-dihydrodiol + NAD | cytosol | 1.14.12.7 | buo:BRPE64_DCDS07120 | -
rxn01195_c: 3,4-Dihydroxyphthalate Carboxy-Lyase (3,4-Dihydroxybenzoate-Forming) | 3,4-Dihydroxyphthalate + H+ => CO2 + Protocatechuate | cytosol | 4.1.1.69 | mrh:MycrhN_3200 | -
rxn07608_c: rxn07608 | 2,3-Dihydroxy-2'-carboxybiphenyl + O2 => 2-Hydroxy-6-oxo-6-(2-carboxyphenyl)-hexa-2,4-dienoate + H+ | cytosol | 1.13.-.- | ag:BAC75997 | -